Lactobacillus mali strain ATCC 27304 (Tjmoutinho/Lactobacillus): Drug metabolism - cytochrome P450
Organism: Liquorilactobacillus mali
3 reactions and 1 gene.
The model file names no subsystems; reactions are grouped by the subsystem or pathway that their identifiers have in BiGG, VMH, KEGG or MetaCyc, so a group may be only a fragment of its pathway.

reaction | equation | compartment | EC | gene rule | PMID
4-hydroxy-5-phenyltetrahydro-1,3-oxazin-2-one:NAD+ oxidoreductase | NAD + 4-Hydroxy-5-phenyltetrahydro-1,3-oxazin-2-one ⇌ NADH + H+ + 5-Phenyl-1,3-oxazinane-2,4-dione | cytosol | 1.1.1.1 | 1618_._3_._peg_._287 | -
alcophosphamide:NAD+ oxidoreductase | NADH + H+ + Aldophosphamide ⇌ NAD + Alcophosphamide | cytosol | 1.1.1.1 | 1618_._3_._peg_._287 | -
2-phenyl-1,3-propanediol monocarbamate:NAD+ oxidoreductase | NAD + 2-Phenyl-1,3-propanediol monocarbamate ⇌ NADH + H+ + 3-Carbamoyl-2-phenylpropionaldehyde | cytosol | 1.1.1.1 | 1618_._3_._peg_._287 | -